One subsystem of 455434.6 (emmamglass/Bacterial_Pathogens_GENRE_Database), a genome-scale metabolic model of Treponema pallidum subsp. pallidum SS14: 58 reactions and 41 genes.
The model file names no subsystems; reactions are grouped by the subsystem or pathway that their identifiers have in BiGG, VMH, KEGG or MetaCyc, so a group may be only a fragment of its pathway.
The model names genes by KEGG entries, such as tpa:TP_0342. These are probably homologs, not this organism's own genes.

- CMP + ATP + H+ ⇌ CDP + ADP in the cytosol. Cytidylate Kinase (EC 2.7.4.14, 2.7.4.25), encoded by tpa:TP_0342.
- CDP + trdrd ⇌ H2O + dCDP + trdox in the cytosol. 2'-Deoxycytidine diphosphate:oxidized-thioredoxin 2'-oxidoreductase (EC 1.17.4.1), encoded by tpa:TP_1008 or tpa:TP_0053.
- dCMP + ATP + H+ ⇌ dCDP + ADP in the cytosol. Cytidylate Kinase (EC 2.7.4.14, 2.7.4.25), encoded by tpa:TP_0342.
- ATP + dCDP ⇌ ADP + dCTP in the cytosol. Dcdp Phosphotransferase (EC 2.7.4.6), encoded by tpa:TP_1010.
- dCTP + Cytidine ⇌ CMP + H+ + dCDP in the cytosol. dCTP:cytidine 5'-phosphotransferase (EC 2.7.1.48), encoded by tpp:TPASS_0667.
- Uridine + dCTP ⇌ H+ + UMP + dCDP in the cytosol. dCTP:uridine 5'-phosphotransferase (EC 2.7.1.48), encoded by tpp:TPASS_0667.
- UMP + ATP + H+ ⇌ UDP + ADP in the cytosol. Ump Kinase (EC 2.7.4.14, 2.7.4.22, 2.7.4.4), encoded by tpa:TP_0342 or tpa:TP_0099.
- H2O + UMP → Uridine + Phosphate in the cytosol. Rxnqt-4150 (EC 3.1.3.5), encoded by sfh:SFHH103_02859 or tpw:TPANIC_0419 or pvo:PVOR_03923 or tpa:TP_0104.
- ITP + Uridine ⇌ H+ + IDP + UMP in the cytosol. ITP:uridine 5'-phosphotransferase (EC 2.7.1.48), encoded by tpp:TPASS_0667.
- ITP + Cytidine ⇌ CMP + H+ + IDP in the cytosol. ITP:cytidine 5'-phosphotransferase (EC 2.7.1.48), encoded by tpp:TPASS_0667.
- Uridine + dUTP ⇌ H+ + UMP + dUDP in the cytosol. dUTP:uridine 5'-phosphotransferase (EC 2.7.1.48), encoded by tpp:TPASS_0667.
- dGTP + Uridine ⇌ H+ + UMP + dGDP in the cytosol. dGTP:uridine 5'-phosphotransferase (EC 2.7.1.48), encoded by tpp:TPASS_0667.
- GTP + Uridine ⇌ GDP + H+ + UMP in the cytosol. GTP:uridine 5'-phosphotransferase (EC 2.7.1.48), encoded by tpp:TPASS_0667.
- UTP + Uridine ⇌ UDP + H+ + UMP in the cytosol. UTP:uridine 5'-phosphotransferase (EC 2.7.1.48), encoded by tpp:TPASS_0667.
- Uridine + TTP ⇌ H+ + UMP + dTDP in the cytosol. dTTP:uridine 5'-phosphotransferase (EC 2.7.1.48), encoded by tpp:TPASS_0667.
- ATP + Uridine ⇌ ADP + H+ + UMP in the cytosol. ATP:uridine 5'-phosphotransferase (EC 2.7.1.48), encoded by tpp:TPASS_0667.
- dATP + Uridine ⇌ H+ + UMP + dADP in the cytosol. dATP:uridine 5'-phosphotransferase (EC 2.7.1.48), encoded by tpp:TPASS_0667.
- dATP + Cytidine ⇌ CMP + H+ + dADP in the cytosol. dATP:cytidine 5'-phosphotransferase (EC 2.7.1.48), encoded by tpp:TPASS_0667.
- dTDP + ATP ⇌ ADP + TTP in the cytosol. Dtdp Phosphotransferase (EC 2.7.4.6), encoded by tpa:TP_1010.
- TTP + Cytidine ⇌ CMP + H+ + dTDP in the cytosol. dTTP:cytidine 5'-phosphotransferase (EC 2.7.1.48), encoded by tpp:TPASS_0667.
- ATP + H+ + dTMP ⇌ ADP + dTDP in the cytosol. Thymidylate Kinase (EC 2.7.4.12, 2.7.4.13, 2.7.4.9), encoded by tpa:TP_0354.
- dGTP + Cytidine ⇌ CMP + H+ + dGDP in the cytosol. dGTP:cytidine 5'-phosphotransferase (EC 2.7.1.48), encoded by tpp:TPASS_0667.
- trdrd + UDP ⇌ dUDP + trdox + H2O in the cytosol. 2'-Deoxyuridine 5'-diphosphate:oxidized-thioredoxin (EC 1.17.4.1), encoded by tpa:TP_1008 or tpa:TP_0053.
- ATP + dUDP ⇌ dUTP + ADP in the cytosol. Dudp Phosphotransferase (EC 2.7.4.6), encoded by tpa:TP_1010.
- H2O + dUTP → PPi + 2 H+ + dUMP in the cytosol. Dutp Pyrophosphatase (EC 3.6.1.19, 3.6.1.23), encoded by tpa:TP_0438 or tpa:TP_0885 or tpa:TP_0778.
- dUMP + H2O → Phosphate + Deoxyuridine in the cytosol. 5'-Nucleotidase (Dump) (EC 3.1.3.5), encoded by sfh:SFHH103_02859 or tpw:TPANIC_0419 or pvo:PVOR_03923 or tpa:TP_0104.
- Deoxyuridine + Phosphate ⇌ Uracil + deoxyribose-1-phosphate in the cytosol. deoxyuridine:orthophosphate 2-deoxy-D-ribosyltransferase (EC 2.4.2.1, 2.4.2.23, 2.4.2.3), encoded by tpa:TP_0734 or tpa:TP_1027.
- Phosphate + Uridine ⇌ Uracil + Ribose 1-phosphate in the cytosol. Uridine:Phosphate Alpha-D-Ribosyltransferase (EC 2.4.2.2, 2.4.2.3), encoded by tpa:TP_1027.
- Uracil + PRPP → PPi + H+ + UMP in the cytosol. UMP diphosphorylase (EC 2.4.2.9), encoded by tpa:TP_0448.
- H2O + H+ + Deoxycytidine ⇌ NH3 + Deoxyuridine in the cytosol. Deoxycytidine aminohydrolase (EC 3.5.4.14, 3.5.4.5), encoded by dau:Daud_2046.
- 5-10-Methylenetetrahydrofolate + FADH2 + dUMP ⇌ FAD + Tetrahydrofolate + dTMP in the cytosol. 5,10-Methylenetetrahydrofolate,Nadph:Dump C-Methyltransferase (EC 2.1.1.148), encoded by tpa:TP_1007.
- dTMP + H2O → Thymidine + Phosphate in the cytosol. 5'-nucleotidase (dTMP) (EC 3.1.3.35, 3.1.3.5), encoded by sfh:SFHH103_02859 or tpw:TPANIC_0419 or pvo:PVOR_03923 or tpa:TP_0104.
- H2O + H+ + dCMP ⇌ NH3 + dUMP in the cytosol. Dcmp Aminohydrolase (EC 3.5.4.12), encoded by tpa:TP_0274.
- ATP + H+ + dUMP ⇌ ADP + dUDP in the cytosol. ATP:dUMP phosphotransferase (EC 2.7.4.4, 2.7.4.9), encoded by tpa:TP_0354.
- dUTP + Cytidine ⇌ CMP + H+ + dUDP in the cytosol. dUTP:cytidine 5'-phosphotransferase (EC 2.7.1.48), encoded by tpp:TPASS_0667.
- NADPH + H+ + trdox ⇌ NADP + trdrd in the cytosol. Thioredoxin Reductase (Nadph) (EC 1.6.4.5, 1.8.1.9), encoded by tpa:TP_0814 or msal:DSM43276_02439.
- H2O + H+ + Cytidine ⇌ NH3 + Uridine in the cytosol. Cytidine Deaminase (EC 3.5.4.5), encoded by dau:Daud_2046.
- ATP + CDP ⇌ ADP + CTP in the cytosol. ATP:CDP phosphotransferase (EC 2.7.4.6), encoded by tpa:TP_1010.
- PPi → dCTP in the cytosol. Deoxycytidine Triphosphate:Dna Deoxynucleotidyltransferase (Dna-Directed) (EC 2.7.7.7), encoded by tpa:TP_0002 or tpw:TPANIC_0587 or tpa:TP_0669 or kbs:EPA93_43445 or tph:TPChic_0105 or pali:A3K91_1715 or say:TPY_0128 or tpa:TP_0521 or tpa:TP_1005 or tpa:TP_0643.
- PPi → TTP in the cytosol. Deoxythymidine Triphosphate:Dna Deoxynucleotidyltransferase (Dna-Directed) (EC 2.7.7.7), encoded by tpa:TP_0002 or tpw:TPANIC_0587 or tpa:TP_0669 or kbs:EPA93_43445 or tph:TPChic_0105 or pali:A3K91_1715 or say:TPY_0128 or tpa:TP_0521 or tpa:TP_1005 or tpa:TP_0643.
- PPi → UTP in the cytosol. UTP:RNA uridylyltransferase (EC 2.7.7.48, 2.7.7.52, 2.7.7.6), encoded by tpa:TP_0212 or tpa:TP_0241 or tpa:TP_0701 or tpa:TP_0242.
- ATP + UDP ⇌ ADP + UTP in the cytosol. ATP:UDP phosphotransferase (EC 2.7.4.6), encoded by tpa:TP_1010.
- UTP + Cytidine ⇌ UDP + CMP + H+ in the cytosol. UTP:cytidine 5'-phosphotransferase (EC 2.7.1.48), encoded by tpp:TPASS_0667.
- H2O + ATP + L-Glutamine + UTP → ADP + Phosphate + L-Glutamate + CTP + 2 H+ in the cytosol. CTP synthase (EC 6.3.4.2), encoded by tph:TPChic_0305.
- ATP + NH3 + UTP → ADP + Phosphate + CTP + 2 H+ in the cytosol. Utp:Ammonia Ligase (Adp-Forming) (EC 6.3.4.2), encoded by tph:TPChic_0305.
- PPi → CTP in the cytosol. Ctp:Rna Cytidylyltransferase (Dna-Directed) (EC 2.7.7.48, 2.7.7.6), encoded by tpa:TP_0212 or tpa:TP_0241 or tpa:TP_0701 or tpa:TP_0242.
- H2O + dCMP → Deoxycytidine + Phosphate in the cytosol. 5'-Nucleotidase (Dcmp) (EC 3.1.3.-, 3.1.3.5), encoded by sfh:SFHH103_02859 or tpw:TPANIC_0419 or pvo:PVOR_03923 or tpa:TP_0104.
- H2O + CMP → Cytidine + Phosphate in the cytosol. Cytidine-5'-Monophosphate Phosphohydrolase (EC 3.1.3.5, 3.1.3.91), encoded by sfh:SFHH103_02859 or tpw:TPANIC_0419 or pvo:PVOR_03923 or tpa:TP_0104.
- ATP + Cytidine ⇌ ADP + CMP + H+ in the cytosol. ATP:cytidine 5'-phosphotransferase (EC 2.7.1.-, 2.7.1.213, 2.7.1.48), encoded by tpp:TPASS_0667.
- GTP + Cytidine ⇌ GDP + CMP + H+ in the cytosol. GTP:cytidine 5'-phosphotransferase (EC 2.7.1.-, 2.7.1.48), encoded by tpp:TPASS_0667.
- 2'-Deoxy-5-hydroxymethylcytidine-5'-diphosphate + ATP ⇌ 2'-Deoxy-5-hydroxymethylcytidine-5'-triphosphate + ADP in the cytosol. Atp:2'-Deoxy-5-Hydroxymethylcytidine-5'-Diphosphate Phosphotransferase (EC 2.7.4.6), encoded by tpa:TP_1010.
- Phosphate → UDP in the cytosol. Polyribonucleotide:Phosphate Uridylyltransferase (EC 2.7.7.8), encoded by tpa:TP_0886.
- Phosphate → CDP in the cytosol. Polyribonucleotide:Phosphate Cytidylyltransferase (EC 2.7.7.8), encoded by tpa:TP_0886.
- H2CO3 + H2O + 2 ATP + L-Glutamine → Carbamoylphosphate + 2 ADP + Phosphate + L-Glutamate + 2 H+ in the cytosol. CARBPSYN-RXN (EC 6.3.5.5), encoded by ctc:CTC_01706 or haxi:HAALTHF_04080n.
- 2',3'-Cyclic UMP + H2O ⇌ 3'-UMP + H+ in the cytosol. 2',3'-Cyclic UMP 3'-nucleotidohydrolase (EC 3.1.4.16), encoded by pxl:BS614_05930 or pvo:PVOR_03923.
- H2O + 3'-UMP → Phosphate + Uridine in the cytosol. 3'-nucleotidase (3'-UMP) (EC 3.1.3.6), encoded by pxl:BS614_05930 or pvo:PVOR_03923.
- 2',3'-Cyclic CMP + H2O ⇌ 3'-CMP + H+ in the cytosol. 2',3'-Cyclic CMP 3'-nucleotidohydrolase (EC 3.1.4.16), encoded by pxl:BS614_05930 or pvo:PVOR_03923.
- H2O + 3'-CMP → Phosphate + Cytidine in the cytosol. 3'-nucleotidase (3'-cMP) (EC 3.1.3.6), encoded by pxl:BS614_05930 or pvo:PVOR_03923.

Subsystem: Pyrimidine metabolism